# De Novo Triacylglycerol Biosynthesis TG(20:3(5Z,8Z,11Z)/15:0/22:5(7Z,10Z,13Z,16Z,19Z)) (SMP0023022, PW023897)

Organism: Homo sapiens
Category: Metabolic

## Description
A triglyceride (TG, triacylglycerol, TAG, or triacylglyceride) is an ester derived from glycerol and three fatty acids. Triglycerides are the main constituents of body fat in humans and other animals, as well as vegetable fat. They are also present in the blood to enable the bidirectional transference of adipose fat and blood glucose from the liver, and are a major component of human skin oils. (Wikipedia) De novo biosynthesis of triglycerides is also known as the phosphatidic acid pathway, and it is mainly associated with the liver and adipose tissue. All membrane-localized enzymes are coloured dark green in the image. First, dihydroxyacetone phosphate (or glycerone phosphate) from glycolysis is used by the cytosolic enzyme glycerol-3-phosphate dehydrogenase [NAD(+)] to synthesize sn-glycerol 3-phosphate. Second, the mitochondrial outer membrane enzyme glycerol-3-phosphate acyltransferase esterifies an acyl-group to the sn-1 position of sn-glycerol 3-phosphate to form 1-acyl-sn-glycerol 3-phosphate (lysophosphatidic acid or LPA). The next three steps are localized to the endoplasmic reticulum membrane. The enzyme 1-acyl-sn-glycerol-3-phosphate acyltransferase converts LPA into phosphatidic acid (1,2-diacyl-sn-glycerol 3-phosphate) by esterifying an acyl-group to the sn-2 position of the glycerol backbone. Next, magnesium-dependent phosphatidate phosphatase catalyzes the conversion of phosphatidic acid into diacylglycerol. Last, the enzyme diacylglycerol O-acyltransferase synthesizes triacylglycerol from diacylglycerol and a fatty acyl-CoA.

## Proteins
Glycerol-3-phosphate acyltransferase 1, mitochondrial (GPAM, Q9HCL2); Glycerol-3-phosphate dehydrogenase [NAD(+)], cytoplasmic (GPD1, P21695); 1-acyl-sn-glycerol-3-phosphate acyltransferase alpha (AGPAT1, Q99943); Diacylglycerol O-acyltransferase 1 (DGAT1, O75907); Phosphatidate phosphatase LPIN1 (LPIN1, Q14693)

## Metabolites
Clupanodonoyl-CoA; Coenzyme A; DG(20:3(5Z,8Z,11Z)/15:0/0:0); Dihydroxyacetone phosphate; Glycerol 3-phosphate; Hydrogen Ion; LPA(20:3(5Z,8Z,11Z)/0:0); Meadoyl-CoA; NAD; NADH; PA(20:3(5Z,8Z,11Z)/15:0); Pentadecanoyl-CoA; Phosphate; TG(20:3(5Z,8Z,11Z)/15:0/22:5(7Z,10Z,13Z,16Z,19Z)); Water

## Steps
1. NADH + Dihydroxyacetone phosphate + Hydrogen Ion => NAD + Glycerol 3-phosphate; enzyme: Glycerol-3-phosphate dehydrogenase [NAD(+)], cytoplasmic (GPD1)
2. Meadoyl-CoA + Glycerol 3-phosphate => Coenzyme A + LPA(20:3(5Z,8Z,11Z)/0:0); enzyme: Glycerol-3-phosphate acyltransferase 1, mitochondrial (GPAM)
3. Pentadecanoyl-CoA + LPA(20:3(5Z,8Z,11Z)/0:0) => Coenzyme A + PA(20:3(5Z,8Z,11Z)/15:0); enzyme: 1-acyl-sn-glycerol-3-phosphate acyltransferase alpha (AGPAT1)
4. Water + PA(20:3(5Z,8Z,11Z)/15:0) => DG(20:3(5Z,8Z,11Z)/15:0/0:0) + Phosphate; enzyme: Phosphatidate phosphatase LPIN1 (LPIN1)
5. Clupanodonoyl-CoA + DG(20:3(5Z,8Z,11Z)/15:0/0:0) => Coenzyme A + TG(20:3(5Z,8Z,11Z)/15:0/22:5(7Z,10Z,13Z,16Z,19Z)); enzyme: Diacylglycerol O-acyltransferase 1 (DGAT1)

## Linked pathways
Glycolysis via Dihydroxyacetone phosphate

## References
PMID 18238778, PMID 21873652, PMID 16214399, PMID 8944226, PMID 24549054, PMID 7772607, PMID 14702039, PMID 17974005